output_pathwaytools_UTI89 (PaulineGHG/aucomana): PWY-5386-1
Organism: an organism or community that the file does not name
3 reactions and 5 genes.

- (R)-S-lactoylglutathione <=> glutathione + methylglyoxal in the cytosol. putative lactoylglutathione lyase, encoded by (UTI89_C0202) or (UTI89_C1842).
- (R)-S-lactoylglutathione + H2O => H+ + glutathione + (R)-lactate in the cytosol. probable hydroxyacylglutathione hydrolase, encoded by (UTI89_C0999) or (UTI89_C0231).
- (R)-lactate + 2 an oxidized c-type cytochrome => pyruvate + 2 a reduced c-type cytochrome + 2 H+ in the cytosol. hypothetical protein YdiJ, encoded by UTI89_C1879.

Genes: UTI89_C1879, UTI89_C0202, UTI89_C1842, UTI89_C0999, UTI89_C0231